# Metabolic pathways - Gallibacterium salpingitidis (part 7 of 7)
KEGG pathway gss01100
Organism: Gallibacterium salpingitidis (Prokaryotes > Bacteria > other Gammaproteobacteria > Gallibacterium)
Genes are placed on KEGG's reference pathway by orthology. The organism may not use every step.

Further reactions
* sn-Glycerol 3-phosphate <=> 1-Acyl-sn-glycerol 3-phosphate. Acyl phosphate + sn-Glycerol 3-phosphate <=> 1-Acyl-sn-glycerol 3-phosphate + Orthophosphate (R12241, EC 2.3.1.275). Catalysed by acyl phosphate:glycerol-3-phosphate acyltransferase: plsY (NYR30_06110).
* 1-Organyl-2-lyso-sn-glycero-3-phosphocholine <=> 1-Radyl-2-acyl-sn-glycero-3-phosphocholine. 1-Radyl-2-acyl-sn-glycero-3-phosphocholine + H2O <=> 1-Organyl-2-lyso-sn-glycero-3-phosphocholine + Carboxylate (R07387, EC 3.1.1.4). Catalysed by phospholipase A1/A2: NYR30_00950.
* 1,2-Diacyl-sn-glycerol <=> Phosphatidate. ATP + 1,2-Diacyl-sn-glycerol <=> ADP + Phosphatidate (R02240, EC 2.7.1.107). Catalysed by diacylglycerol kinase (ATP): NYR30_13435.
* N-Acetyl-D-glucosamine 6-phosphate <=> D-Glucosamine 6-phosphate. N-Acetyl-D-glucosamine 6-phosphate + H2O <=> D-Glucosamine 6-phosphate + Acetate (R02059, EC 3.5.1.25). Catalysed by N-acetylglucosamine-6-phosphate deacetylase: nagA (NYR30_01720).
* N-Acetyl-D-glucosamine 6-phosphate <=> N-Acetyl-D-mannosamine 6-phosphate (R02087, EC 5.1.3.9). Catalysed by N-acylglucosamine-6-phosphate 2-epimerase: NYR30_04935.
* N-Acetyl-D-glucosamine 6-phosphate <=> N-Acetylmuramic acid 6-phosphate. (R)-Lactate + N-Acetyl-D-glucosamine 6-phosphate <=> N-Acetylmuramic acid 6-phosphate + H2O (R08555, EC 4.2.1.126). Catalysed by N-acetylmuramic acid 6-phosphate etherase: murQ (NYR30_12790).
* Lactosylceramide <=> Globotriaosylceramide. H2O + Globotriaosylceramide <=> D-Galactose + Lactosylceramide (R05961, EC 3.2.1.22). Catalysed by alpha-galactosidase: NYR30_12200.
* 5-Dehydro-4-deoxy-D-glucuronate <=> (4S)-4,6-Dihydroxy-2,5-dioxohexanoate (R04383, EC 5.3.1.17). Catalysed by 4-deoxy-L-threo-5-hexosulose-uronate ketol-isomerase: kduI (NYR30_12740).
* CDP-diacylglycerol <=> Phosphatidylglycerophosphate. CDP-diacylglycerol + sn-Glycerol 3-phosphate <=> CMP + Phosphatidylglycerophosphate (R01801, EC 2.7.8.5). Catalysed by CDP-diacylglycerol---glycerol-3-phosphate 3-phosphatidyltransferase: pgsA (NYR30_09280).
* Phosphatidylglycerophosphate <=> Phosphatidylglycerol. Phosphatidylglycerophosphate + H2O <=> Phosphatidylglycerol + Orthophosphate (R02029, EC 3.1.3.27). Catalysed by phosphatidylglycerophosphatase A: NYR30_04675.
* Cardiolipin <=> Phosphatidylglycerol. 2 Phosphatidylglycerol <=> Cardiolipin + Glycerol (R07390, EC 2.7.8.-). Catalysed by cardiolipin synthase A/B: cls (NYR30_04590).
* D-Glucose 6-phosphate <=> D-Fructose 6-phosphate (R00771, EC 5.3.1.9). Catalysed by glucose-6-phosphate isomerase: pgi.
* Lactosylceramide <=> Glucosylceramide. Lactosylceramide + H2O <=> Glucosylceramide + D-Galactose (R03355, EC 3.2.1.23). Catalysed by beta-galactosidase: NYR30_00860.
* Glutathione <=> Cys-Gly. Glutathione + H2O <=> Cys-Gly + L-Glutamate (R00494, EC 3.4.19.13). Catalysed by gamma-glutamyltranspeptidase / glutathione hydrolase: ggt (NYR30_02495), ggt (NYR30_03740).
* Cys-Gly <=> Glycine + L-Cysteine. Cys-Gly + H2O <=> L-Cysteine + Glycine (R00899, EC 3.4.11.1, 3.4.11.2, 3.4.11.23, 3.4.13.-). Catalysed by leucyl aminopeptidase: pepA (NYR30_06100); aminopeptidase N: pepN (NYR30_04890); dipeptidase D: NYR30_03090; PepB aminopeptidase: pepB (NYR30_02195).
* Glutathione <=> (5-L-Glutamyl)-L-amino acid. Glutathione + L-Amino acid <=> Cys-Gly + (5-L-Glutamyl)-L-amino acid (R01262, EC 2.3.2.2). Catalysed by gamma-glutamyltranspeptidase / glutathione hydrolase: ggt.
* Glutathione <=> R-S-Glutathione. RX + Glutathione <=> Halide + R-S-Glutathione (R03522, EC 2.5.1.18). Catalysed by glutathione S-transferase: NYR30_05335.
* R-S-Glutathione <=> R-S-Cysteinylglycine. R-S-Glutathione + H2O <=> R-S-Cysteinylglycine + L-Glutamate (R03916, EC 2.3.2.2). Catalysed by gamma-glutamyltranspeptidase / glutathione hydrolase: ggt.
* R-S-Cysteinylglycine <=> S-Substituted L-cysteine. R-S-Cysteinylglycine + H2O <=> S-Substituted L-cysteine + Glycine (R04951, EC 3.4.11.1, 3.4.11.2, 3.4.11.23, 3.4.13.-). Catalysed by leucyl aminopeptidase: pepA; aminopeptidase N: pepN; dipeptidase D: NYR30_03090; PepB aminopeptidase: pepB.
* Glutathione disulfide <=> Glutathione. 2 Glutathione + NADP+ <=> Glutathione disulfide + NADPH + H+ (R00115, EC 1.8.1.7). Catalysed by glutathione reductase (NADPH): gorA (NYR30_03480).
* Tetrathionate <=> Thiosulfate. Tetrathionate + 2 e- <=> 2 Thiosulfate (R10150). Catalysed by tetrathionate reductase subunit A: NYR30_12500; tetrathionate reductase subunit B: ttrB (NYR30_12510); tetrathionate reductase subunit C: nrfD (NYR30_12505).
* L-Fucose <=> L-Fuculose (R03163, EC 5.3.1.25, 5.3.1.3). Catalysed by L-fucose/D-arabinose isomerase: fucI (NYR30_10970).
* L-Fuculose <=> L-Fuculose 1-phosphate. ATP + L-Fuculose <=> ADP + L-Fuculose 1-phosphate (R03241, EC 2.7.1.51). Catalysed by L-fuculokinase: fucK (NYR30_10965).
* L-Fuculose 1-phosphate <=> Glycerone phosphate. L-Fuculose 1-phosphate <=> Glycerone phosphate + (S)-Lactaldehyde (R02262, EC 4.1.2.17). Catalysed by L-fuculose-phosphate aldolase: fucA.
* 4-Carboxy-4-hydroxy-2-oxoadipate <=> Oxaloacetate. 4-Carboxy-4-hydroxy-2-oxoadipate <=> Oxaloacetate + Pyruvate (R00350, EC 4.1.3.17). Catalysed by 4-hydroxy-4-methyl-2-oxoglutarate aldolase: ligK.
* 4-Hydroxy-2-oxoglutarate <=> Glyoxylate. 4-Hydroxy-2-oxoglutarate <=> Pyruvate + Glyoxylate (R00470, EC 4.1.3.42). Catalysed by 2-dehydro-3-deoxyphosphogluconate aldolase / (4S)-4-hydroxy-2-oxoglutarate aldolase: NYR30_13545.
* L-Asparagine <=> L-Aspartate. ATP + L-Aspartate + Ammonia <=> AMP + Diphosphate + L-Asparagine (R00483, EC 6.3.1.1). Catalysed by aspartate--ammonia ligase: asnA (NYR30_13510).
* L-Asparagine <=> L-Aspartate. ATP + L-Aspartate + L-Glutamine + H2O <=> AMP + Diphosphate + L-Asparagine + L-Glutamate (R00578, EC 6.3.5.4). Catalysed by asparagine synthase (glutamine-hydrolysing): asnB (NYR30_01600).
* ITP <=> IMP. ITP + H2O <=> IMP + Diphosphate (R00720, EC 3.6.1.66). Catalysed by XTP/dITP diphosphohydrolase: NYR30_12890; nucleoside triphosphate diphosphatase: mazG.
* ITP <=> IDP. ATP + IDP <=> ADP + ITP (R00722, EC 2.7.4.6). Catalysed by nucleoside-diphosphate kinase: ndk.
* Ethanol <=> Acetaldehyde. Ethanol + NAD+ <=> Acetaldehyde + NADH + H+ (R00754, EC 1.1.1.1). Catalysed by acetaldehyde dehydrogenase / alcohol dehydrogenase: adhE.
* D-Ribose <=> D-Ribose 5-phosphate. ATP + D-Ribose <=> ADP + D-Ribose 5-phosphate (R01051, EC 2.7.1.15). Catalysed by ribokinase: rbsK (NYR30_01060).
* ADP-ribose <=> D-Ribose 5-phosphate. ADP-ribose + H2O <=> AMP + D-Ribose 5-phosphate (R01054, EC 3.6.1.13, 3.6.1.-). Catalysed by ADP-ribose diphosphatase: nudF (NYR30_10335); ADP compounds hydrolase: nudE (NYR30_13370).
* Butanal <=> Butanoyl-CoA. Butanal + CoA + NAD+ <=> Butanoyl-CoA + NADH + H+ (R01172, EC 1.2.1.10). Catalysed by acetaldehyde dehydrogenase / alcohol dehydrogenase: adhE.
* Acyl-[acyl-carrier protein] <=> trans-2,3-Dehydroacyl-[acyl-carrier protein]. Acyl-[acyl-carrier protein] + NADP+ <=> trans-2,3-Dehydroacyl-[acyl-carrier protein] + NADPH + H+ (R01404, EC 1.3.1.10). Catalysed by enoyl-[acyl-carrier protein] reductase I: fabI.
* 5-Methylcytosine <=> Thymine. 5-Methylcytosine + H2O <=> Thymine + Ammonia (R01411, EC 3.5.4.1). Catalysed by cytosine/creatinine deaminase: NYR30_05550.
* 1,4-beta-D-Xylan <=> D-Xylose. D-Xylose + 1,4-beta-D-Xylan <=> 1,4-beta-D-Xylan + H2O (R01433, EC 3.2.1.37). Catalysed by xylan 1,4-beta-xylosidase: NYR30_10070.
* D-Xylose <=> D-Xylulose (R01432, EC 5.3.1.5). Catalysed by xylose isomerase: xylA.
* Deoxycytidine <=> dCMP. dCMP + H2O <=> Deoxycytidine + Orthophosphate (R01664, EC 3.1.3.5, 3.1.3.-). Catalysed by 5'/3'-nucleotidase: surE; pyrimidine 5'-nucleotidase: yjjG; 5'-nucleotidase / UDP-sugar diphosphatase: ushA.
* (R)-S-Lactoylglutathione <=> (R)-Lactate. (R)-S-Lactoylglutathione + H2O <=> Glutathione + (R)-Lactate (R01736, EC 3.1.2.6). Catalysed by hydroxyacylglutathione hydrolase: gloB (NYR30_05365), NYR30_06290.
* 2-Keto-D-gluconic acid <=> D-Gluconic acid. D-Gluconic acid + NADP+ <=> 2-Keto-D-gluconic acid + NADPH + H+ (R01739, EC 1.1.1.215). Catalysed by glyoxylate/hydroxypyruvate/2-ketogluconate reductase: NYR30_10170.
* O-Acetyl-L-homoserine <=> L-Homoserine. Acetyl-CoA + L-Homoserine <=> CoA + O-Acetyl-L-homoserine (R01776, EC 2.3.1.31). Catalysed by homoserine O-acetyltransferase/O-succinyltransferase: NYR30_06000.
* O-Acetyl-L-homoserine <=> L-Homocysteine. O-Acetyl-L-homoserine + Thiosulfate + Thioredoxin + H+ <=> L-Homocysteine + Sulfite + Thioredoxin disulfide + Acetate (R02026). Catalysed by cystathionine gamma-synthase: NYR30_08020.
* D-Mannitol 1-phosphate <=> D-Fructose 6-phosphate. D-Mannitol 1-phosphate + NAD+ <=> D-Fructose 6-phosphate + NADH + H+ (R00758, EC 1.1.1.17). Catalysed by mannitol-1-phosphate 5-dehydrogenase: NYR30_10590.
* Arachidonate <=> Phosphatidylcholine. Phosphatidylcholine + H2O <=> 1-Acyl-sn-glycero-3-phosphocholine + Arachidonate (R01317, EC 3.1.1.4). Catalysed by phospholipase A1/A2: NYR30_00950.
* Nicotinamide-beta-riboside <=> Nicotinamide. Nicotinamide-beta-riboside + Orthophosphate <=> Nicotinamide + alpha-D-Ribose 1-phosphate (R02294, EC 2.4.2.1). Catalysed by purine-nucleoside phosphorylase: deoD.
* Nicotinamide-beta-riboside <=> Nicotinamide D-ribonucleotide. Nicotinamide D-ribonucleotide + H2O <=> Nicotinamide-beta-riboside + Orthophosphate (R02323, EC 3.1.3.5). Catalysed by 5'/3'-nucleotidase: surE; 5'-nucleotidase / UDP-sugar diphosphatase: ushA.
* Nicotinamide D-ribonucleotide <=> NAD+. NAD+ + H2O <=> AMP + Nicotinamide D-ribonucleotide (R00103, EC 3.6.1.22, 3.6.1.9). Catalysed by NAD+ diphosphatase: nudC; nucleoside triphosphate diphosphatase: mazG.
* Nicotinamide D-ribonucleotide <=> NAD+. ATP + Nicotinamide D-ribonucleotide <=> Diphosphate + NAD+ (R00137, EC 2.7.7.1). Catalysed by HTH-type transcriptional regulator, transcriptional repressor of NAD biosynthesis genes: nadR.
* Nicotinamide D-ribonucleotide <=> Nicotinamide. Nicotinamide D-ribonucleotide + Diphosphate <=> Nicotinamide + 5-Phospho-alpha-D-ribose 1-diphosphate (R01271, EC 2.4.2.12). Catalysed by nicotinamide phosphoribosyltransferase: NYR30_09550.
* Nicotinamide-beta-riboside <=> Nicotinamide D-ribonucleotide. ATP + Nicotinamide-beta-riboside <=> ADP + Nicotinamide D-ribonucleotide (R02324, EC 2.7.1.22). Catalysed by HTH-type transcriptional regulator, transcriptional repressor of NAD biosynthesis genes: nadR.
* Deoxycytidine <=> Deoxyuridine. Deoxycytidine + H2O <=> Deoxyuridine + Ammonia (R02485, EC 3.5.4.5). Catalysed by cytidine deaminase: cdd.
* Deoxyuridine <=> dUMP. dUMP + H2O <=> Deoxyuridine + Orthophosphate (R02102, EC 3.1.3.5, 3.1.3.-). Catalysed by 5'/3'-nucleotidase: surE; pyrimidine 5'-nucleotidase: yjjG; 5'-nucleotidase / UDP-sugar diphosphatase: ushA.
* Deoxyuridine <=> Uracil. Deoxyuridine + Orthophosphate <=> Uracil + 2-Deoxy-D-ribose 1-phosphate (R02484, EC 2.4.2.3, 2.4.2.1). Catalysed by uridine phosphorylase: udp; purine-nucleoside phosphorylase: deoD.
* (R)-S-Lactoylglutathione <=> Methylglyoxal. (R)-S-Lactoylglutathione <=> Glutathione + Methylglyoxal (R02530, EC 4.4.1.5). Catalysed by lactoylglutathione lyase: gloA (NYR30_03170).
* Mannitol <=> D-Mannitol 1-phosphate. Protein N(pi)-phospho-L-histidine + Mannitol <=> Protein histidine + D-Mannitol 1-phosphate (R02704, EC 2.7.1.197). Catalysed by mannitol PTS system EIICBA or EIICB component: NYR30_10585.
* beta-D-Fructose 6-phosphate <=> alpha-D-Glucose 6-phosphate. alpha-D-Glucose 6-phosphate <=> beta-D-Fructose 6-phosphate (R02740, EC 5.3.1.9). Catalysed by glucose-6-phosphate isomerase: pgi.
* 2-Deoxy-D-ribose 1-phosphate <=> 2-Deoxy-D-ribose 5-phosphate (R02749, EC 5.4.2.7). Catalysed by phosphopentomutase: deoB.
* 2-Deoxy-D-ribose 5-phosphate <=> D-Glyceraldehyde 3-phosphate. 2-Deoxy-D-ribose 5-phosphate <=> D-Glyceraldehyde 3-phosphate + Acetaldehyde (R01066, EC 4.1.2.4). Catalysed by deoxyribose-phosphate aldolase: deoC (NYR30_01905).
* 2-Deoxy-D-ribose 5-phosphate <=> Deoxyribose. 2-Deoxy-D-ribose 5-phosphate + ADP <=> Deoxyribose + ATP (R02750, EC 2.7.1.15). Catalysed by ribokinase: rbsK.
* 3-Oxoacyl-[acyl-carrier protein] <=> (3R)-3-Hydroxyacyl-[acyl-carrier protein]. (3R)-3-Hydroxyacyl-[acyl-carrier protein] + NADP+ <=> 3-Oxoacyl-[acyl-carrier protein] + NADPH + H+ (R02767, EC 1.1.1.100). Catalysed by 3-oxoacyl-[acyl-carrier protein] reductase: fabG, NYR30_11875.
* (3R)-3-Hydroxyacyl-[acyl-carrier protein] <=> trans-2,3-Dehydroacyl-[acyl-carrier protein]. (3R)-3-Hydroxyacyl-[acyl-carrier protein] <=> trans-2,3-Dehydroacyl-[acyl-carrier protein] + H2O (R10208, EC 4.2.1.59). Catalysed by 3-hydroxyacyl-[acyl-carrier protein] dehydratase / trans-2-decenoyl-[acyl-carrier protein] isomerase: fabA; 3-hydroxyacyl-[acyl-carrier-protein] dehydratase: fabZ.
* UDP-N-acetylmuramoyl-L-alanine <=> UDP-N-acetylmuramoyl-L-alanyl-D-glutamate. ATP + UDP-N-acetylmuramoyl-L-alanine + D-Glutamate <=> ADP + Orthophosphate + UDP-N-acetylmuramoyl-L-alanyl-D-glutamate (R02783, EC 6.3.2.9). Catalysed by UDP-N-acetylmuramoylalanine--D-glutamate ligase: murD (NYR30_07790).
* UDP-N-acetylmuramoyl-L-alanyl-gamma-D-glutamyl-L-lysine <=> UDPMurNAc(oyl-L-Ala-D-gamma-Glu-L-Lys-D-Ala-D-Ala). ATP + UDP-N-acetylmuramoyl-L-alanyl-gamma-D-glutamyl-L-lysine + D-Alanyl-D-alanine <=> ADP + Orthophosphate + UDPMurNAc(oyl-L-Ala-D-gamma-Glu-L-Lys-D-Ala-D-Ala) (R04573, EC 6.3.2.10). Catalysed by UDP-N-acetylmuramoyl-tripeptide--D-alanyl-D-alanine ligase: murF.
* UDPMurNAc(oyl-L-Ala-D-gamma-Glu-L-Lys-D-Ala-D-Ala) <=> MurAc(oyl-L-Ala-D-gamma-Glu-L-Lys-D-Ala-D-Ala)-diphospho-undecaprenol. UDPMurNAc(oyl-L-Ala-D-gamma-Glu-L-Lys-D-Ala-D-Ala) + di-trans,poly-cis-Undecaprenyl phosphate <=> UMP + MurAc(oyl-L-Ala-D-gamma-Glu-L-Lys-D-Ala-D-Ala)-diphospho-undecaprenol (R05629, EC 2.7.8.13). Catalysed by phospho-N-acetylmuramoyl-pentapeptide-transferase: mraY.
* MurAc(oyl-L-Ala-D-gamma-Glu-L-Lys-D-Ala-D-Ala)-diphospho-undecaprenol <=> Undecaprenyl-diphospho-N-acetylmuramoyl-(N-acetylglucosamine)-L-alanyl-gamma-D-glutamyl-L-lysyl-D-alanyl-D-alanine. MurAc(oyl-L-Ala-D-gamma-Glu-L-Lys-D-Ala-D-Ala)-diphospho-undecaprenol + UDP-N-acetyl-alpha-D-glucosamine <=> Undecaprenyl-diphospho-N-acetylmuramoyl-(N-acetylglucosamine)-L-alanyl-gamma-D-glutamyl-L-lysyl-D-alanyl-D-alanine + UDP (R05662, EC 2.4.1.227). Catalysed by UDP-N-acetylglucosamine--N-acetylmuramyl-(pentapeptide) pyrophosphoryl-undecaprenol N-acetylglucosamine transferase: murG.
* XTP <=> Xanthosine 5'-phosphate. XTP + H2O <=> Xanthosine 5'-phosphate + Diphosphate (R02720, EC 3.6.1.66). Catalysed by XTP/dITP diphosphohydrolase: NYR30_12890.
* Pantetheine <=> Pantetheine 4'-phosphate. ATP + Pantetheine <=> ADP + Pantetheine 4'-phosphate (R02971, EC 2.7.1.33). Catalysed by type I pantothenate kinase: coaA.
* 3-Mercaptolactate <=> Mercaptopyruvate. 3-Mercaptolactate + NAD+ <=> Mercaptopyruvate + NADH + H+ (R03104, EC 1.1.1.27). Catalysed by L-lactate dehydrogenase: NYR30_04985.
* UDP-N-acetylmuramoyl-L-alanine <=> UDP-N-acetylmuramate. ATP + UDP-N-acetylmuramate + L-Alanine <=> ADP + Orthophosphate + UDP-N-acetylmuramoyl-L-alanine (R03193, EC 6.3.2.8). Catalysed by UDP-N-acetylmuramate--alanine ligase: murC (NYR30_07775).
* O-Acetyl-L-homoserine <=> L-Cystathionine. O-Acetyl-L-homoserine + L-Cysteine <=> L-Cystathionine + Acetate (R03217, EC 2.5.1.48). Catalysed by cystathionine gamma-synthase: NYR30_08020.
* 3-Hydroxyphenylacetate <=> 3,4-Dihydroxyphenylacetate. 3-Hydroxyphenylacetate + Oxygen + NADH + H+ <=> 3,4-Dihydroxyphenylacetate + NAD+ + H2O (R03299, EC 1.14.14.9). Catalysed by 4-hydroxyphenylacetate 3-monooxygenase: hpaB; flavin reductase (NADH): hpaC.
* 2',3'-Cyclic AMP <=> 3'-AMP. 2',3'-Cyclic AMP + H2O <=> 3'-AMP (R03537, EC 3.1.4.16). Catalysed by 2',3'-cyclic-nucleotide 2'-phosphodiesterase / 3'-nucleotidase: NYR30_08715.
* 3'-AMP <=> Adenosine. 3'-AMP + H2O <=> Adenosine + Orthophosphate (R01562, EC 3.1.3.6). Catalysed by 2',3'-cyclic-nucleotide 2'-phosphodiesterase / 3'-nucleotidase: NYR30_08715; 5'/3'-nucleotidase: surE.
* 2',3'-Cyclic UMP <=> 3'-UMP. 2',3'-Cyclic UMP + H2O <=> 3'-UMP (R03538, EC 3.1.4.16). Catalysed by 2',3'-cyclic-nucleotide 2'-phosphodiesterase / 3'-nucleotidase: NYR30_08715.
* 3'-UMP <=> Uridine. 3'-UMP + H2O <=> Uridine + Orthophosphate (R01877, EC 3.1.3.6). Catalysed by 2',3'-cyclic-nucleotide 2'-phosphodiesterase / 3'-nucleotidase: NYR30_08715; 5'/3'-nucleotidase: surE.
* Carbamate <=> Carbamoyl phosphate. ATP + Carbamate <=> ADP + Carbamoyl phosphate (R01395, EC 6.3.5.5). Catalysed by carbamoyl-phosphate synthase large subunit: carB; carbamoyl-phosphate synthase small subunit: carA.
* D-Allose 6-phosphate <=> D-Allulose 6-phosphate (R09030, EC 5.3.1.6). Catalysed by ribose 5-phosphate isomerase B: rpiB.
* Hydrogen selenide <=> Selenophosphoric acid. ATP + Hydrogen selenide + H2O <=> AMP + Selenophosphoric acid + Orthophosphate (R03595, EC 2.7.9.3). Catalysed by selenide, water dikinase: selD (NYR30_03640).
* Selenophosphoric acid <=> L-Selenocysteinyl-tRNA(Sec). L-Seryl-tRNA(Sec) + Selenophosphoric acid <=> L-Selenocysteinyl-tRNA(Sec) + Orthophosphate (R08219, EC 2.9.1.1). Catalysed by L-seryl-tRNA(Ser) seleniumtransferase: selA (NYR30_12055).
* Linoleate <=> Phosphatidylcholine. Phosphatidylcholine + H2O <=> 1-Acyl-sn-glycero-3-phosphocholine + Linoleate (R07064, EC 3.1.1.4). Catalysed by phospholipase A1/A2: NYR30_00950.
* Glutaminyl-tRNA <=> L-Glutamine. ATP + L-Glutamine + tRNA(Gln) <=> AMP + Diphosphate + Glutaminyl-tRNA (R03652, EC 6.1.1.18). Catalysed by glutaminyl-tRNA synthetase: glnS (NYR30_03745).
* Phylloquinone <=> Phylloquinol. Phylloquinone + NADH + H+ <=> Phylloquinol + NAD+ (R03816, EC 1.6.5.2). Catalysed by NAD(P)H dehydrogenase (quinone): NYR30_06015.
* 2',3'-Cyclic CMP <=> 3'-CMP. 2',3'-Cyclic CMP + H2O <=> 3'-CMP (R03929, EC 3.1.4.16). Catalysed by 2',3'-cyclic-nucleotide 2'-phosphodiesterase / 3'-nucleotidase: NYR30_08715.
* 3'-CMP <=> Cytidine. 3'-CMP + H2O <=> Cytidine + Orthophosphate (R02370, EC 3.1.3.6). Catalysed by 2',3'-cyclic-nucleotide 2'-phosphodiesterase / 3'-nucleotidase: NYR30_08715; 5'/3'-nucleotidase: surE.
* 3-Hydroxyisovaleryl-CoA <=> 3-Methylcrotonyl-CoA. 3-Hydroxyisovaleryl-CoA <=> 3-Methylcrotonyl-CoA + H2O (R04137, EC 4.2.1.17). Catalysed by 3-hydroxyacyl-CoA dehydrogenase / enoyl-CoA hydratase / 3-hydroxybutyryl-CoA epimerase: NYR30_10320.
* alpha-D-Galactosyl-(1->4)-beta-D-galactosyl-(1->4)-beta-D-glucosyl-(1<->1)-ceramide <=> Lactosylceramide. alpha-D-Galactosyl-(1->4)-beta-D-galactosyl-(1->4)-beta-D-glucosyl-(1<->1)-ceramide + H2O <=> D-Galactose + Lactosylceramide (R03618, EC 3.2.1.22). Catalysed by alpha-galactosidase: NYR30_12200.
* (2S,3S)-3-Hydroxy-2-methylbutanoyl-CoA <=> 2-Methylacetoacetyl-CoA. (2S,3S)-3-Hydroxy-2-methylbutanoyl-CoA + NAD+ <=> 2-Methylacetoacetyl-CoA + NADH + H+ (R04203, EC 1.1.1.35). Catalysed by 3-hydroxyacyl-CoA dehydrogenase / enoyl-CoA hydratase / 3-hydroxybutyryl-CoA epimerase: NYR30_10320.
* (2S,3S)-3-Hydroxy-2-methylbutanoyl-CoA <=> 2-Methylbut-2-enoyl-CoA. (2S,3S)-3-Hydroxy-2-methylbutanoyl-CoA <=> 2-Methylbut-2-enoyl-CoA + H2O (R04204, EC 4.2.1.17). Catalysed by 3-hydroxyacyl-CoA dehydrogenase / enoyl-CoA hydratase / 3-hydroxybutyryl-CoA epimerase: NYR30_10320.
* 2-Pyrone-4,6-dicarboxylate <=> (1E)-4-Oxobut-1-ene-1,2,4-tricarboxylate. 2-Pyrone-4,6-dicarboxylate + H2O <=> (1E)-4-Oxobut-1-ene-1,2,4-tricarboxylate (R04277, EC 3.1.1.57). Catalysed by 2-pyrone-4,6-dicarboxylate lactonase: NYR30_00505.
* (1E)-4-Oxobut-1-ene-1,2,4-tricarboxylate <=> (1E,3E)-4-Hydroxybuta-1,3-diene-1,2,4-tricarboxylate (R07839, EC 5.3.2.8). Catalysed by 4-oxalomesaconate tautomerase: NYR30_00520.
* 4-Carboxy-4-hydroxy-2-oxoadipate <=> (1E)-4-Oxobut-1-ene-1,2,4-tricarboxylate. 4-Carboxy-4-hydroxy-2-oxoadipate <=> (1E)-4-Oxobut-1-ene-1,2,4-tricarboxylate + H2O (R04478, EC 4.2.1.83). Catalysed by 4-oxalmesaconate hydratase: NYR30_00515.
* L-Selenocysteine <=> L-Selenocystathionine. O-Phosphorylhomoserine + L-Selenocysteine <=> L-Selenocystathionine + Orthophosphate (R04944, EC 2.5.1.48). Catalysed by cystathionine gamma-synthase: NYR30_08020.
* L-Selenocystathionine <=> Selenohomocysteine. L-Selenocystathionine + H2O <=> Selenohomocysteine + Ammonia + Pyruvate (R04941, EC 4.4.1.13). Catalysed by cysteine-S-conjugate beta-lyase: metC.
* Selenohomocysteine <=> L-Selenomethionine. Selenohomocysteine + 5-Methyltetrahydropteroyltri-L-glutamate <=> L-Selenomethionine + Tetrahydropteroyltri-L-glutamate (R09365, EC 2.1.1.14). Catalysed by 5-methyltetrahydropteroyltriglutamate--homocysteine methyltransferase: metE.
* L-Selenomethionine <=> Selenomethionyl-tRNA(Met). ATP + L-Selenomethionine + tRNA(Met) <=> AMP + Diphosphate + Selenomethionyl-tRNA(Met) (R04773, EC 6.1.1.10). Catalysed by methionyl-tRNA synthetase: metG (NYR30_06080).
* L-Selenocysteine <=> L-Selenocystathionine. O-Succinyl-L-homoserine + L-Selenocysteine <=> L-Selenocystathionine + Succinate (R04946, EC 2.5.1.48). Catalysed by cystathionine gamma-synthase: NYR30_08020.
* 2',3'-Cyclic GMP <=> Guanosine 3'-phosphate. 2',3'-Cyclic GMP + H2O <=> Guanosine 3'-phosphate (R05135, EC 3.1.4.16). Catalysed by 2',3'-cyclic-nucleotide 2'-phosphodiesterase / 3'-nucleotidase: NYR30_08715.
* Guanosine 3'-phosphate <=> Guanosine. Guanosine 3'-phosphate + H2O <=> Guanosine + Orthophosphate (R02148, EC 3.1.3.6). Catalysed by 2',3'-cyclic-nucleotide 2'-phosphodiesterase / 3'-nucleotidase: NYR30_08715; 5'/3'-nucleotidase: surE.
* trans-3-Chloroallyl aldehyde <=> trans-3-Chloro-2-propene-1-ol. trans-3-Chloro-2-propene-1-ol + NAD+ <=> trans-3-Chloroallyl aldehyde + NADH + H+ (R05233, EC 1.1.1.1). Catalysed by acetaldehyde dehydrogenase / alcohol dehydrogenase: adhE.
* cis-3-Chloroallyl aldehyde <=> cis-3-Chloro-2-propene-1-ol. cis-3-Chloro-2-propene-1-ol + NAD+ <=> cis-3-Chloroallyl aldehyde + NADH + H+ (R05234, EC 1.1.1.1). Catalysed by acetaldehyde dehydrogenase / alcohol dehydrogenase: adhE.
* D-Galactarate <=> 5-Dehydro-4-deoxy-D-glucarate. D-Galactarate <=> 5-Dehydro-4-deoxy-D-glucarate + H2O (R05608, EC 4.2.1.42). Catalysed by galactarate dehydratase: garD (NYR30_03820).
* 1-(1-Alkenyl)-sn-glycero-3-phosphoethanolamine <=> O-1-Alk-1-enyl-2-acyl-sn-glycero-3-phosphoethanolamine. O-1-Alk-1-enyl-2-acyl-sn-glycero-3-phosphoethanolamine + H2O <=> 1-(1-Alkenyl)-sn-glycero-3-phosphoethanolamine + Carboxylate (R07379, EC 3.1.1.4). Catalysed by phospholipase A1/A2: NYR30_00950.
* FADH2 <=> FAD. FADH2 + NAD+ <=> FAD + NADH + H+ (R09748, EC 1.5.1.36). Catalysed by flavin reductase (NADH): hpaC.
* Reduced riboflavin <=> Riboflavin. Reduced riboflavin + NAD+ <=> Riboflavin + NADH + H+ (R09750, EC 1.5.1.36). Catalysed by flavin reductase (NADH): hpaC.
* 1D-chiro-Inositol <=> 1-Keto-D-chiro-inositol. 1D-chiro-Inositol + NAD+ <=> 1-Keto-D-chiro-inositol + NADH + H+ (R09951, EC 1.1.1.369). Catalysed by myo-inositol 2-dehydrogenase / D-chiro-inositol 1-dehydrogenase: iolG.
* L-Allothreonine <=> L-2-Amino-3-oxobutanoic acid. L-Allothreonine + NADP+ <=> L-2-Amino-3-oxobutanoic acid + NADPH + H+ (R10851, EC 1.1.1.381). Catalysed by 3-hydroxy acid dehydrogenase / malonic semialdehyde reductase: NYR30_08795.
* (S)-2-Aminobutanoate <=> 2-Oxobutanoate. (S)-2-Aminobutanoate + 2-Oxoglutarate <=> 2-Oxobutanoate + L-Glutamate (R10991, EC 2.6.1.42). Catalysed by branched-chain amino acid aminotransferase: NYR30_06545.
* (S)-2-Aminobutanoate <=> gamma-L-Glutamyl-L-2-aminobutyrate. ATP + L-Glutamate + (S)-2-Aminobutanoate <=> ADP + Orthophosphate + gamma-L-Glutamyl-L-2-aminobutyrate (R10993, EC 6.3.2.2). Catalysed by glutamate---cysteine ligase: gshAB.
* H. pylori KDO2-lipid IVA <=> Stearoyl-KDO2-lipid IVA. Octadecanoyl-[acyl-carrier protein] + H. pylori KDO2-lipid IVA <=> Stearoyl-KDO2-lipid IVA + Acyl-carrier protein (R12193, EC 2.3.1.-). Catalysed by Kdo2-lipid IVA lauroyltransferase/acyltransferase: lpxL.
* Acyl-[acyl-carrier protein] <=> Acyl phosphate. Acyl-[acyl-carrier protein] + Orthophosphate <=> Acyl phosphate + Acyl-carrier protein (R12240, EC 2.3.1.274). Catalysed by phosphate acyltransferase: plsX (NYR30_11110).
* Acyl-[acyl-carrier protein] + Malonyl-[acyl-carrier protein] <=> 3-Oxoacyl-[acyl-carrier protein] + CO2 + Acyl-carrier protein (R02768, EC 2.3.1.179, 2.3.1.41). Catalysed by 3-oxoacyl-[acyl-carrier-protein] synthase I: fabB, NYR30_11865; 3-oxoacyl-[acyl-carrier-protein] synthase II: NYR30_11880.

Other genes on the map
* atpB (NYR30_12435): F0F1 ATP synthase subunit A [K02108]
* atpF (NYR30_12445): F0F1 ATP synthase subunit B [K02109]
* atpE (NYR30_12440): F0F1 ATP synthase subunit C [K02110]
* atpA (NYR30_12455): F0F1 ATP synthase subunit alpha [K02111; EC 7.1.2.2, 7.2.2.1]
* atpD (NYR30_12465): F0F1 ATP synthase subunit beta [K02112; EC 7.1.2.2, 7.2.2.1]
* atpH (NYR30_12450): F0F1 ATP synthase subunit delta [K02113]
* NYR30_12470: F0F1 ATP synthase subunit epsilon [K02114]
* atpG (NYR30_12460): F0F1 ATP synthase subunit gamma [K02115]
* NYR30_02855: cytochrome o ubiquinol oxidase subunit III [K02299]
* cyoD (NYR30_02860): cytochrome o ubiquinol oxidase subunit IV [K02300]
* fucU (NYR30_10960): L-fucose mutarotase [K02431; EC 5.1.3.29]
* nagB (NYR30_01725): glucosamine-6-phosphate deaminase [K02564; EC 3.5.99.6]
* waaF (NYR30_02380): lipopolysaccharide heptosyltransferase II [K02843; EC 2.4.99.24]
* NYR30_03965: O-antigen ligase family protein [K02847; EC 2.4.99.26]
* ftsI (NYR30_07810): peptidoglycan glycosyltransferase FtsI [K03587; EC 3.4.16.4]
* mtgA (NYR30_08790): monofunctional biosynthetic peptidoglycan transglycosylase [K03814; EC 2.4.99.28]
* NYR30_03060: NAD(P)/FAD-dependent oxidoreductase [K03885; EC 1.6.5.9]
* mrcB (NYR30_05025): penicillin-binding protein 1B [K05365; EC 2.4.99.28, 3.4.16.4]
* NYR30_10420: transglycosylase domain-containing protein [K05366; EC 2.4.99.28, 3.4.16.4]
* mrdA (NYR30_00610): penicillin-binding protein 2 [K05515; EC 3.4.16.4]
* NYR30_00595: serine hydrolase [K07258; EC 3.4.16.4]
* dacB (NYR30_06530): serine-type D-Ala-D-Ala carboxypeptidase [K07259; EC 3.4.16.4, 3.4.21.-]

Modules complete in this genome
* Valine/isoleucine biosynthesis, pyruvate => valine / 2-oxobutanoate => isoleucine (M00019)
* Serine biosynthesis, glycerate-3P => serine (M00020)
* Cysteine biosynthesis, serine => cysteine (M00021)
* Shikimate pathway, phosphoenolpyruvate + erythrose-4P => chorismate (M00022)
* Tryptophan biosynthesis, chorismate => tryptophan (M00023)
* Riboflavin biosynthesis, plants and bacteria, GTP => riboflavin/FMN/FAD (M00125)
* Tetrahydrofolate biosynthesis, GTP => THF (M00126)
* Fumarate reductase, prokaryotes (M00150)
* Histidine biosynthesis, PRPP => histidine (M00026)
* Ornithine biosynthesis, glutamate => ornithine (M00028)
* De novo purine biosynthesis, PRPP + glutamine => IMP (M00048)
* Adenine ribonucleotide biosynthesis, IMP => ADP,ATP (M00049)
* Guanine ribonucleotide biosynthesis, IMP => GDP,GTP (M00050)
* Pyrimidine ribonucleotide biosynthesis, UMP => UDP/UTP,CDP/CTP (M00052)
* Deoxyribonucleotide biosynthesis, ADP/GDP/CDP/UDP => dATP/dGTP/dCTP/dUTP (M00053)
* beta-Oxidation, acyl-CoA synthesis (M00086)
* KDO2-lipid A biosynthesis, Raetz pathway, LpxL-LpxM type (M00060)
* CMP-KDO biosynthesis, ribulose-5P => CMP-KDO (M00063)
* ADP-LDmanHep biosynthesis, sedoheptulose-7P => ADP-LDmanHep (M00064)
* Citrate cycle, first carbon oxidation, oxaloacetate => 2-oxoglutarate (M00010)
* Citrate cycle, second carbon oxidation, 2-oxoglutarate => oxaloacetate (M00011)
* Glycolysis, core module involving three-carbon compounds (M00002)
* Gluconeogenesis, oxaloacetate => fructose-6P (M00003)
* Pentose phosphate pathway (Pentose phosphate cycle) (M00004)
* PRPP biosynthesis, ribose-5P => PRPP (M00005)
* Pentose phosphate pathway, oxidative phase, glucose-6P => ribulose-5P (M00006)
* Menaquinone biosynthesis, chorismate (+ polyprenyl-PP) => menaquinol (M00116)
* Pentose phosphate pathway, non-oxidative phase, fructose-6P => ribose-5P (M00007)
* Entner-Doudoroff pathway, glucose-6P => glyceraldehyde-3P + pyruvate (M00008)
* Citrate cycle (TCA cycle, Krebs cycle) (M00009)
* Proline biosynthesis, glutamate => proline (M00015)
* Lysine biosynthesis, succinyl-DAP pathway, aspartate => lysine (M00016)
* Methionine biosynthesis, aspartate => homoserine => methionine (M00017)
* Threonine biosynthesis, aspartate => homoserine => threonine (M00018)
* Coenzyme A biosynthesis, pantothenate => CoA (M00120)
* Heme biosynthesis, plants and bacteria, glutamate => heme (M00121)
* Biotin biosynthesis, pimeloyl-ACP/CoA => biotin (M00123)
* Homoprotocatechuate degradation, homoprotocatechuate => 2-oxohept-3-enedioate (M00533)
* Betaine biosynthesis, choline => betaine (M00555)
* Galactose degradation, Leloir pathway, galactose => alpha-D-glucose-1P (M00632)
* Cytochrome o ubiquinol oxidase (M00417)
* UDP-Gal biosynthesis, Gal => UDP-Gal (M00554)
* Isoleucine biosynthesis, threonine => 2-oxobutanoate => isoleucine (M00570)
* Pimeloyl-ACP biosynthesis, BioC-BioH pathway, malonyl-ACP => pimeloyl-ACP (M00572)
* Galacturonate degradation, bacteria, galacturonate => pyruvate + glyceraldehyde-3P (M00631)
* F-type ATPase, prokaryotes and chloroplasts (M00157)
* Phosphate acetyltransferase-acetate kinase pathway, acetyl-CoA => acetate (M00579)
* Leucine biosynthesis, 2-oxoisovalerate => 2-oxoisocaproate (M00432)
* Fatty acid biosynthesis, initiation (M00082)
* Fatty acid biosynthesis, elongation (M00083)
* CAM (Crassulacean acid metabolism), dark (M00168)
* Pyruvate oxidation, pyruvate => acetyl-CoA (M00307)
* Phosphatidylcholine (PC) biosynthesis, PE => PC (M00091)
* Phosphatidylethanolamine (PE) biosynthesis, PA => PS => PE (M00093)
* Arginine biosynthesis, ornithine => arginine (M00844)
* Siroheme biosynthesis, glutamyl-tRNA => siroheme (M00846)
* Glycogen biosynthesis, glucose-1P => glycogen/starch (M00854)
* Lipoic acid biosynthesis, plants and bacteria, octanoyl-ACP => dihydrolipoyl-E2/H (M00881)
* Molybdenum cofactor biosynthesis, GTP => molybdenum cofactor (M00880)
* Pyrimidine deoxyribonucleotide biosynthesis, UDP => dTTP (M00938)
* Proline degradation, proline => glutamate (M00970)
* UDP-GlcNAc biosynthesis, prokaryotes, Fru-6P => UDP-GlcNAc (M00909)
* Pyridoxal phosphate biosynthesis, R5P + glyceraldehyde-3P + glutamine => pyridoxal-P (M00916)
* UDP-MurNAc biosynthesis, Fru-6P => UDP-MurNAc (M00995)
* GDP-Man biosynthesis, Fru-6P => GDP-Man (M01000)
* GDP-6-deoxy-Tal biosynthesis, GDP-Man => GDP-6-deoxy-Tal (M01019)
